One subsystem of SRR9220210.asm1 (Gibbons-Lab/2021_microbiome_course_data), a genome-scale metabolic model of an organism or community that the file does not name: 4 reactions and 4 genes.
The model file names no subsystems; reactions are grouped by the subsystem or pathway that their identifiers have in BiGG, VMH, KEGG or MetaCyc, so a group may be only a fragment of its pathway.

1. Anthranilate synthase 2, EC 4.1.3.27
   Chorismate + Ammonium -> Anthranilate + H2O + H+ + Pyruvate  (cytosol)
   Genes: k141_161_22 or k141_161_23 or (k141_161_22 and k141_161_23)

2. L-Arogenate hydro-lyase, EC 4.2.1.51, 4.2.1.91
   L-Arogenate -> CO2 + H2O + L-Phenylalanine  (cytosol)
   Genes: k141_94_30

3. Quinate dehydrogenase  NADP
   NADP+ + Quinate <-> 3-Dehydroquinate + H+ + NADPH  (cytosol)
   Genes: k141_26_7

4. SKDH_1
   3-Dehydroshikimate + H+ + NADH -> NAD+ + Shikimate  (cytosol)
   Genes: k141_26_7

Genes: k141_161_22, k141_161_23, k141_94_30, k141_26_7

Subsystem: Phenylalanine, tyrosine and tryptophan biosynthesis